Gut microbiome atlas model msp_0096: Tropane, piperidine and pyridine alkaloid biosynthesis
Organism: Bacteroides sp. CAG:443 (metagenomic species pangenome msp_0096)
3 reactions.
The model file names no subsystems; reactions are grouped by the subsystem or pathway that their identifiers have in BiGG, VMH, KEGG or MetaCyc, so a group may be only a fragment of its pathway.

1. Putrescine:putrescine 4-aminobutyltransferase (ammonia-forming) (rxn00015), EC 2.5.1.44
   2 Putrescine <=> NH3 + Homospermidine  (cytosol)

2. pseudotropine:NADP+ 3-oxidoreductase (rxn02033), EC 1.1.1.206, 1.1.1.236
   NADPH + H+ + Tropinone => NADP + Tropine  (cytosol)

3. carboxylesterase (rxn04559), EC 3.1.1.1
   H2O + Cocaine => H+ + Benzoate + Methyl ecgonine  (cytosol)